Reactions with no subsystem in an organism or community that the file does not name
Subsystem of NT5052 (franciscozorrilla/melanie_screen_GEMs), a genome-scale metabolic model of an organism or community that the file does not name. It holds 12 reactions and 11 genes.

reaction | equation | compartment | EC | gene rule | PMID
FLDR: Flavodoxin reductase (NADPH) | H+ + NADPH + Flavodoxin (oxidized) - obsolete → NADP+ + Flavodoxin (reduced) - obsolete | cytosol | 1.19.1.1, 1.19.1. | NZ_JADNLF010000001_1_211 or NZ_JADNLF010000009_1_168 or NZ_JADNLF010000016_1_44 | -
ICH: IMP cyclohydrolase | 5-Formamido-1-(5-phospho-D-ribosyl)imidazole-4-carboxamide → H2O + IMP | cytosol | 3.5.4.10 | NZ_JADNLF010000016_1_22 | -
NCTPPRT: Nicotinate phosphoribosyltransferase | Nicotinate D-ribonucleotide + Diphosphate ⇌ H+ + Nicotinate + 5-Phospho-alpha-D-ribose 1-diphosphate | cytosol | - | - | -
PGK_1: Phosphoglycerate kinase | 3-Phospho-D-glyceroyl phosphate + ADP ⇌ 3-Phospho-D-glycerate + ATP | cytosol | - | NZ_JADNLF010000008_1_28 | -
PGM_1: Phosphoglycerate mutase | 3-Phospho-D-glycerate ⇌ D-Glycerate 2-phosphate | cytosol | 5.4.2.12 | NZ_JADNLF010000005_1_150 | -
XYLI2i: Xylose isomerase | D-Fructose → D-Glucose | cytosol | 5.3.1.5 | NZ_JADNLF010000003_1_99 | -
CYSTAi: Cysteine transaminase irreversible | L-Glutamate + Mercaptopyruvate → 2-Oxoglutarate + L-Cysteine | cytosol | 2.6.1.3 | - | -
DAPNH4T: LL-diaminopimelate aminotransferase | LL-2,6-Diaminoheptanedioate + 2-Oxoglutarate → L-Glutamate + H+ + H2O + 2,3,4,5-Tetrahydrodipicolinate | cytosol | 2.6.1.83 | NZ_JADNLF010000009_1_158 | -
Growth: Biomass reaction | 0.000215957 10-Formyltetrahydrofolate + 0.497466 L-Alanine + 0.000215957 S-Adenosyl-L-methionine + 0.286451 L-Arginine + 0.233442 L-Asparagine + 0.233442 L-Aspartate + 52.4155 ATP + 0.00504062 Calcium + 0.00504062 Chloride + 0.000557809 CoA + 9.68419e-05 Co2+ + 0.129292 CTP + 0.000686609 Cu2+ + 0.0886878 L-Cysteine + 0.0253397 DATP + 0.0261638 DCTP + 0.0261638 DGTP + 0.0253397 DTTP + 0.000215957 FAD + 0.00650293 Fe2+ + 0.00756142 Fe3+ + 0.254849 L-Glutamine + 0.254849 L-Glutamate + 0.59329 Glycine + 0.208303 GTP + 47.0666 H2O + 0.0917461 L-Histidine + 0.281354 L-Isoleucine + 0.189029 Potassium + 0.436303 L-Leucine + 0.332324 L-Lysine + 0.148832 L-Methionine + 0.00840103 Magnesium + 0.000215957 5,10-Methylenetetrahydrofolate + 0.000669178 Mn2+ + 9.68419e-05 Menaquinol 8 + 0.00177318 NAD+ + 0.000432883 NADP+ + 0.179414 L-Phenylalanine + 0.214074 L-Proline + 0.000215957 Pyridoxal 5'-phosphate + 0.000215957 Riboflavin + 0.208977 L-Serine + 0.004201 Sulfate + 0.000215957 5,6,7,8-Tetrahydrofolate + 0.000215957 Thiamine diphosphate + 0.245675 L-Threonine + 0.0550478 L-Tryptophan + 0.133541 L-Tyrosine + 0.0968419 Undecaprenyl-diphospho-N-acetylmuramoyl-(N-acetylglucosamine)-L-ala-D-glu-meso-2,6-diaminopimeloyl-D-ala-D-ala + 0.139553 UTP + 0.409798 L-Valine + 0.000330231 Zinc → 52.2462 ADP + 52.2462 H+ + 52.242 Phosphate + 0.749462 Diphosphate | cytosol | - | - | -
FRNDPR2r_1: Ferredoxin : nadp reductase | H+ + NADH + 2 NADP+ + Ferredoxin (reduced form 4:2) → NAD+ + 2 NADPH + Ferredoxin (oxidized form 4:2) | cytosol | - | NZ_JADNLF010000002_1_250 | -
POR_2: Pyruvate synthase | CoA + Pyruvate + Ferredoxin (oxidized form 4:2) ⇌ Acetyl-CoA + CO2 + H+ + Ferredoxin (reduced form 4:2) | cytosol | - | NZ_JADNLF010000008_1_82 | -
NIT1b_1: Nitrogenase | 16 ATP + 16 H2O + 4 Ferredoxin (reduced form 4:2) + Nitrogen → 16 ADP + 6 H+ + H2 + 2 Ammonium + 16 Phosphate + 4 Ferredoxin (oxidized form 4:2) | cytosol | - | NZ_JADNLF010000007_1_65 | -

Genes: NZ_JADNLF010000009_1_158, NZ_JADNLF010000001_1_211, NZ_JADNLF010000009_1_168, NZ_JADNLF010000016_1_44, NZ_JADNLF010000002_1_250, NZ_JADNLF010000016_1_22, NZ_JADNLF010000007_1_65, NZ_JADNLF010000008_1_28, NZ_JADNLF010000005_1_150, NZ_JADNLF010000008_1_82, NZ_JADNLF010000003_1_99